A KEGG organism pathway
Organism: Ruegeria conchae (Prokaryotes > Bacteria > Alphaproteobacteria > Ruegeria) (part 6 of 8)
Genes are placed on KEGG's reference pathway by orthology. The organism may not use every step.

## Further reactions
  (3R)-3-Hydroxyoctadecanoyl-[acyl-carrier protein] <=> (2E)-Octadecenoyl-[acp]. (3R)-3-Hydroxyoctadecanoyl-[acyl-carrier protein] <=> (2E)-Octadecenoyl-[acp] + H2O (R07764, EC 2.3.1.-, 4.2.1.-). Catalysed by 3-hydroxyacyl-[acyl-carrier-protein] dehydratase: fabZ.
  (2E)-Octadecenoyl-[acp] <=> Octadecanoyl-[acyl-carrier protein]. (2E)-Octadecenoyl-[acp] + NADH + H+ <=> Octadecanoyl-[acyl-carrier protein] + NAD+ (R07765, EC 1.3.1.9). Catalysed by enoyl-[acyl-carrier protein] reductase I: fabI, K3740_14575.
  Retinol <=> Retinal. Retinol + NAD+ <=> Retinal + NADH + H+ (R02124, EC 1.1.1.1). Catalysed by S-(hydroxymethyl)glutathione dehydrogenase / alcohol dehydrogenase: K3740_14615, K3740_17105.
  CoA <=> Acyl-carrier protein. CoA + Apo-[acyl-carrier protein] <=> Adenosine 3',5'-bisphosphate + Acyl-carrier protein (R01625, EC 2.7.8.7). Catalysed by holo-[acyl-carrier protein] synthase: acpS (K3740_04060).
  Pantetheine 4'-phosphate <=> Dephospho-CoA. Dephospho-CoA + H2O <=> Pantetheine 4'-phosphate + AMP (R03036, EC 3.6.1.9). Catalysed by nucleoside triphosphate diphosphatase: mazG (K3740_09870).
  Acetyl-CoA <=> Malonyl-CoA. Malonyl-CoA <=> Acetyl-CoA + CO2 (R00233, EC 4.1.1.9). Catalysed by malonyl-CoA decarboxylase: K3740_03000.
  Acetoacetyl-CoA <=> Acetoacetate. Succinyl-CoA + Acetoacetate <=> Succinate + Acetoacetyl-CoA (R00410, EC 2.8.3.5). Catalysed by 3-oxoacid CoA-transferase subunit A: K3740_14030; 3-oxoacid CoA-transferase subunit B: K3740_14035.
  Acetoacetyl-CoA <=> (S)-3-Hydroxybutanoyl-CoA. (S)-3-Hydroxybutanoyl-CoA + NADP+ <=> Acetoacetyl-CoA + NADPH + H+ (R01976, EC 1.1.1.157). Catalysed by 3-hydroxybutyryl-CoA dehydrogenase: K3740_04180.
  (S)-3-Hydroxybutanoyl-CoA <=> (R)-3-Hydroxybutanoyl-CoA (R03276, EC 5.1.2.3). Catalysed by 3-hydroxyacyl-CoA dehydrogenase / enoyl-CoA hydratase / 3-hydroxybutyryl-CoA epimerase: K3740_05565.
  (R)-3-Hydroxybutanoyl-CoA <=> Poly-beta-hydroxybutyrate. n (R)-3-Hydroxybutanoyl-CoA <=> Poly-beta-hydroxybutyrate + n CoA (R04254, EC 2.3.1.304). Catalysed by poly[(R)-3-hydroxyalkanoate] polymerase subunit PhaC: phaC (K3740_06170).
  Poly-beta-hydroxybutyrate <=> (R)-3-((R)-3-Hydroxybutanoyloxy)butanoate. Poly-beta-hydroxybutyrate + H2O <=> Poly[(R)-3-hydroxybutanoate]x + (R)-3-((R)-3-Hydroxybutanoyloxy)butanoate (R05118, EC 3.1.1.75). Catalysed by poly(3-hydroxybutyrate) depolymerase: phaZ (K3740_06165).
  Propanoyl-CoA <=> Propanoyl phosphate. Propanoyl-CoA + Orthophosphate <=> Propanoyl phosphate + CoA (R00921, EC 2.3.1.8). Catalysed by phosphate acetyltransferase: pta.
  Methylmalonate <=> (R)-Methylmalonyl-CoA. Methylmalonate + CoA + ATP <=> (R)-Methylmalonyl-CoA + AMP + Diphosphate (R03383, EC 6.2.1.-). Catalysed by malonyl-CoA/methylmalonyl-CoA synthetase: K3740_02995, K3740_16300.
  Glyoxylate + L-Aspartate <=> Oxaloacetate + Glycine. Glycine + Oxaloacetate <=> Glyoxylate + L-Aspartate (R00373, EC 2.6.1.35). Catalysed by glycine---oxaloacetate transaminase: K3740_13100.
  L-Glutamate <=> L-Glutamine. L-Glutamine + H2O <=> L-Glutamate + Ammonia (R00256, EC 3.5.1.2, 6.3.5.5). Catalysed by carbamoyl-phosphate synthase large subunit: carB; carbamoyl-phosphate synthase small subunit: carA; phosphoribosylformylglycinamidine synthase subunit PurQ / glutaminase: purQ.
  L-Glutamate <=> D-Glutamate (R00260, EC 5.1.1.3). Catalysed by glutamate racemase: K3740_07885.
  2-Oxoglutarate <=> L-Glutamate. 2 L-Glutamate + NADP+ <=> L-Glutamine + 2-Oxoglutarate + NADPH + H+ (R00114, EC 1.4.1.13). Catalysed by glutamate synthase (NADPH) large chain: gltB; glutamate synthase (NADPH) small chain: K3740_18620.
  L-Glutamate <=> (S)-1-Pyrroline-5-carboxylate. (S)-1-Pyrroline-5-carboxylate + NAD+ + 2 H2O <=> L-Glutamate + NADH + H+ (R00707, EC 1.2.1.88). Catalysed by RHH-type transcriptional regulator, proline utilization regulon repressor / proline dehydrogenase / delta 1-pyrroline-5-carboxylate dehydrogenase: putA.
  2-Oxoglutarate <=> L-Glutamate. L-Glutamate + NAD+ + H2O <=> 2-Oxoglutarate + Ammonia + NADH + H+ (R00243, EC 1.4.1.3). Catalysed by glutamate dehydrogenase (NAD(P)+): K3740_11045.
  Glyoxylate <=> Glycolate. Glycolate + NADP+ <=> Glyoxylate + NADPH + H+ (R00465, EC 1.1.1.79). Catalysed by glyoxylate/hydroxypyruvate reductase: K3740_01890.
  (4R)-4-Hydroxy-2-oxoglutarate <=> L-erythro-4-Hydroxyglutamate. L-erythro-4-Hydroxyglutamate + 2-Oxoglutarate <=> (4R)-4-Hydroxy-2-oxoglutarate + L-Glutamate (R05052, EC 2.6.1.1). Catalysed by aspartate aminotransferase: K3740_06060; aspartate aminotransferase: K3740_18810.
  L-erythro-4-Hydroxyglutamate <=> L-1-Pyrroline-3-hydroxy-5-carboxylate. L-1-Pyrroline-3-hydroxy-5-carboxylate + NAD+ + 2 H2O <=> L-erythro-4-Hydroxyglutamate + NADH + H+ (R04444, EC 1.2.1.88). Catalysed by RHH-type transcriptional regulator, proline utilization regulon repressor / proline dehydrogenase / delta 1-pyrroline-5-carboxylate dehydrogenase: putA.
  L-erythro-4-Hydroxyglutamate <=> L-1-Pyrroline-3-hydroxy-5-carboxylate. L-1-Pyrroline-3-hydroxy-5-carboxylate + NADP+ + 2 H2O <=> L-erythro-4-Hydroxyglutamate + NADPH + H+ (R04445, EC 1.2.1.88). Catalysed by RHH-type transcriptional regulator, proline utilization regulon repressor / proline dehydrogenase / delta 1-pyrroline-5-carboxylate dehydrogenase: putA.
  L-erythro-4-Hydroxyglutamate <=> L-4-Hydroxyglutamate semialdehyde. L-erythro-4-Hydroxyglutamate + NADH + H+ <=> L-4-Hydroxyglutamate semialdehyde + NAD+ + H2O (R05051, EC 1.2.1.88). Catalysed by RHH-type transcriptional regulator, proline utilization regulon repressor / proline dehydrogenase / delta 1-pyrroline-5-carboxylate dehydrogenase: putA.
  (4R)-4-Hydroxy-2-oxoglutarate <=> L-erythro-4-Hydroxyglutamate. D-Aspartate + (4R)-4-Hydroxy-2-oxoglutarate <=> Oxaloacetate + L-erythro-4-Hydroxyglutamate (R05053, EC 2.6.1.21). Catalysed by D-alanine transaminase: K3740_00780.
  Glyoxylate <=> Glycolate. Glycolate + Acceptor <=> Glyoxylate + Reduced acceptor (R00476, EC 1.1.99.14). Catalysed by glycolate dehydrogenase FAD-linked subunit: K3740_18910; glycolate dehydrogenase FAD-binding subunit: K3740_18915; glycolate dehydrogenase iron-sulfur subunit: glcF.
  L-Serine + Glyoxylate <=> Glycine + Hydroxypyruvate. L-Serine + Pyruvate <=> Hydroxypyruvate + L-Alanine (R00585, EC 2.6.1.51). Catalysed by alanine-glyoxylate transaminase / serine-glyoxylate transaminase / serine-pyruvate transaminase: K3740_13855.
  Glycolaldehyde <=> Glycolate. Glycolaldehyde + NAD+ + H2O <=> Glycolate + NADH + H+ (R01333, EC 1.2.1.21). Catalysed by lactaldehyde dehydrogenase / glycolaldehyde dehydrogenase: K3740_04655.
  Glycine <=> L-2-Amino-3-oxobutanoic acid. Acetyl-CoA + Glycine <=> CoA + L-2-Amino-3-oxobutanoic acid (R00371, EC 2.3.1.29). Catalysed by glycine C-acetyltransferase: K3740_19215.
  Glycine <=> L-Threonine. L-Threonine <=> Glycine + Acetaldehyde (R00751, EC 4.1.2.48). Catalysed by threonine aldolase: K3740_13500.
  L-Threonine <=> L-2-Amino-3-oxobutanoic acid. L-Threonine + NAD+ <=> L-2-Amino-3-oxobutanoic acid + NADH + H+ (R01465, EC 1.1.1.103). Catalysed by threonine 3-dehydrogenase: tdh (K3740_19210).
  Ammonia <=> Hydroxylamine. Ammonia + NAD+ + H2O <=> Hydroxylamine + NADH + H+ (R00143, EC 1.7.99.1). Catalysed by nitrite reductase (NO-forming) / hydroxylamine reductase: K3740_17625.
  Acetate <=> Acetyl adenylate. ATP + Acetate <=> Diphosphate + Acetyl adenylate (R00316, EC 6.2.1.1). Catalysed by acetyl-CoA synthetase: acs, K3740_12045.
  Acetyl adenylate <=> Acetyl-CoA. Acetyl adenylate + CoA <=> AMP + Acetyl-CoA (R00236, EC 6.2.1.1). Catalysed by acetyl-CoA synthetase: acs, K3740_12045.
  Acetaldehyde <=> Acetate. Acetaldehyde + NAD+ + H2O <=> Acetate + NADH + H+ (R00710, EC 1.2.1.3). Catalysed by aldehyde dehydrogenase (NAD+): K3740_16430, K3740_16590, K3740_16910.
  Phosphonoacetaldehyde <=> Phosphonoacetate. Phosphonoacetaldehyde + NAD+ + H2O <=> Phosphonoacetate + NADH + H+ (R04251, EC 1.2.1.-). Catalysed by phosphonoacetaldehyde dehydrogenase: phnY (K3740_22120).
  alpha-D-Ribose 1,2-cyclic phosphate 5-phosphate <=> D-Ribose 1,5-bisphosphate. alpha-D-Ribose 1,2-cyclic phosphate 5-phosphate + H2O <=> D-Ribose 1,5-bisphosphate (R10205, EC 3.1.4.55). Catalysed by phosphoribosyl 1,2-cyclic phosphate phosphodiesterase: K3740_11815.
  Methylglyoxal <=> Pyruvate. Methylglyoxal + NAD+ + H2O <=> Pyruvate + NADH + H+ (R00203, EC 1.2.1.22). Catalysed by lactaldehyde dehydrogenase / glycolaldehyde dehydrogenase: K3740_04655.
  Pyruvate <=> (R)-Lactate. (R)-Lactate + 2 Ferricytochrome c <=> Pyruvate + 2 Ferrocytochrome c + 2 H+ (R00197, EC 1.1.2.4). Catalysed by D-lactate dehydrogenase (cytochrome): K3740_12635.
  Pyruvate <=> Acetyl-CoA. Pyruvate + CoA + NAD+ <=> Acetyl-CoA + CO2 + NADH + H+ (R00209, EC 1.2.1.104). Catalysed by pyruvate dehydrogenase E1 component subunit alpha: pdhA (K3740_10420); pyruvate dehydrogenase E1 component subunit beta: K3740_10425; dihydrolipoyl dehydrogenase: lpdA; pyruvate dehydrogenase E2 component (dihydrolipoyllysine-residue acetyltransferase): K3740_10435.
  Pyruvate <=> L-Cysteine. L-Cysteine + H2O <=> Hydrogen sulfide + Pyruvate + Ammonia (R00782, EC 4.4.1.1, 4.4.1.13, 4.4.1.28). Catalysed by cystathionine gamma-lyase: K3740_16195; cysteine-S-conjugate beta-lyase: K3740_03955; L-cysteine desulfidase: K3740_00350.
  L-Cystine <=> Thiocysteine. L-Cystine + H2O <=> Pyruvate + Ammonia + Thiocysteine (R02408, EC 4.4.1.1, 4.4.1.13). Catalysed by cystathionine gamma-lyase: K3740_16195; cysteine-S-conjugate beta-lyase: K3740_03955.
  L-Cysteate <=> 3-Sulfopyruvate. L-Cysteate + 2-Oxoglutarate <=> 3-Sulfopyruvate + L-Glutamate (R02433, EC 2.6.1.1). Catalysed by aspartate aminotransferase: K3740_06060; aspartate aminotransferase: K3740_18810.
  Pyruvate <=> D-Alanine. D-Alanine + 2-Oxoglutarate <=> Pyruvate + D-Glutamate (R01148, EC 2.6.1.21). Catalysed by D-alanine transaminase: K3740_00780.
  D-Alanine <=> D-Alanyl-D-alanine. ATP + 2 D-Alanine <=> ADP + Orthophosphate + D-Alanyl-D-alanine (R01150, EC 6.3.2.4). Catalysed by D-alanine-D-alanine ligase: K3740_05330.
  Pyruvate <=> D-Alanine. D-Amino acid + Pyruvate <=> 2-Oxo acid + D-Alanine (R01344, EC 2.6.1.21). Catalysed by D-alanine transaminase: K3740_00780.
  Pyruvate <=> Mercaptopyruvate. Mercaptopyruvate + Thioredoxin <=> Hydrogen sulfide + Pyruvate + Thioredoxin disulfide (R03105, EC 2.8.1.2). Catalysed by thiosulfate/3-mercaptopyruvate sulfurtransferase: sseA (K3740_18805).
  3-Sulfinylpyruvate <=> 3-Sulfino-L-alanine. 3-Sulfino-L-alanine + 2-Oxoglutarate <=> 3-Sulfinylpyruvate + L-Glutamate (R02619, EC 2.6.1.1). Catalysed by aspartate aminotransferase: K3740_06060; aspartate aminotransferase: K3740_18810.
  3-Sulfino-L-alanine <=> Sulfur dioxide. 3-Sulfino-L-alanine <=> L-Alanine + Sulfur dioxide (R00863, EC 4.1.1.12). Catalysed by aspartate 4-decarboxylase: K3740_22180.
  L-Cysteine + [Enzyme]-cysteine <=> [Enzyme]-S-sulfanylcysteine. [Enzyme]-cysteine + L-Cysteine <=> [Enzyme]-S-sulfanylcysteine + L-Alanine (R07460, EC 2.8.1.7). Catalysed by cysteine desulfurase: K3740_08810.
  Sulfoacetaldehyde <=> Acetyl phosphate. Sulfoacetaldehyde + Orthophosphate <=> Acetyl phosphate + Sulfite (R05651, EC 2.3.3.15). Catalysed by sulfoacetaldehyde acetyltransferase: xsc (K3740_15650).
  Taurine <=> Sulfoacetaldehyde. Taurine + Pyruvate <=> Sulfoacetaldehyde + L-Alanine (R05652, EC 2.6.1.77). Catalysed by taurine-pyruvate aminotransferase: K3740_03640.
  Mercaptopyruvate <=> L-Cysteine. L-Cysteine + 2-Oxoglutarate <=> Mercaptopyruvate + Glutamate (R00896, EC 2.6.1.1). Catalysed by aspartate aminotransferase: K3740_06060; aspartate aminotransferase: K3740_18810.
  Phosphoenolpyruvate <=> Pyruvate. Nucleoside triphosphate + Pyruvate <=> NDP + Phosphoenolpyruvate (R02320, EC 2.7.1.40). Catalysed by pyruvate kinase: pyk.
  Glycine + Glyoxylate <=> D-erythro-3-Hydroxyaspartate. D-erythro-3-Hydroxyaspartate <=> Glycine + Glyoxylate (R09718, EC 4.1.3.41). Catalysed by 3-hydroxy-D-aspartate aldolase: K3740_13110.
  D-erythro-3-Hydroxyaspartate <=> Iminoaspartate. D-erythro-3-Hydroxyaspartate <=> Iminoaspartate + H2O (R13464, EC 4.2.1.184). Catalysed by (3S)-3-hydroxy-D-aspartate dehydratase: K3740_13105.
  Glyoxylate <=> Glycolate. Glycolate + NAD+ <=> Glyoxylate + NADH + H+ (R00717, EC 1.1.1.26). Catalysed by glyoxylate reductase: K3740_12640.
  2-Oxoglutarate <=> Succinyl-CoA. 2-Oxoglutarate + CoA + NAD+ <=> Succinyl-CoA + CO2 + NADH + H+ (R08549, EC 1.2.1.105). Catalysed by 2-oxoglutarate dehydrogenase E1 component: K3740_01435; dihydrolipoyl dehydrogenase: lpdA; 2-oxoglutarate dehydrogenase E2 component (dihydrolipoamide succinyltransferase): odhB.
  D-Glutamate <=> D-Glutamine. D-Glutamine + H2O <=> D-Glutamate + Ammonia (R01579, EC 3.5.1.2). Catalysed by phosphoribosylformylglycinamidine synthase subunit PurQ / glutaminase: purQ.
  Long-chain acyl-[acyl-carrier protein] <=> 5'-Methylthioadenosine. Acyl-[acyl-carrier protein] + S-Adenosyl-L-methionine <=> Acyl-carrier protein + 5'-Methylthioadenosine + N-Acyl-L-homoserine lactone (R08940, EC 2.3.1.184). Catalysed by acyl homoserine lactone synthase: K3740_01550.
  5'-Methylthioadenosine <=> 5'-S-Methyl-5'-thioinosine. 5'-Methylthioadenosine + H2O <=> 5'-S-Methyl-5'-thioinosine + Ammonia (R09660, EC 3.5.4.31). Catalysed by 5-methylthioadenosine/S-adenosylhomocysteine deaminase: K3740_12380.
  Succinate semialdehyde <=> 2,4-Dihydroxyhept-2-enedioate. Succinate semialdehyde + Pyruvate <=> 2,4-Dihydroxyhept-2-enedioate (R01647, EC 4.1.2.52). Catalysed by 4-hydroxy-2-oxoheptanedioate aldolase: K3740_22710.
  2-Methylpropanoyl-CoA <=> 2-Methylprop-2-enoyl-CoA. 2-Methylpropanoyl-CoA + Acceptor <=> 2-Methylprop-2-enoyl-CoA + Reduced acceptor (R02661, EC 1.3.8.7). Catalysed by acyl-CoA dehydrogenase: K3740_14325, K3740_15285, K3740_22435.
  2-Methylprop-2-enoyl-CoA <=> (S)-3-Hydroxyisobutyryl-CoA. 2-Methylprop-2-enoyl-CoA + H2O <=> (S)-3-Hydroxyisobutyryl-CoA (R04224, EC 4.2.1.17). Catalysed by 3-hydroxyacyl-CoA dehydrogenase / enoyl-CoA hydratase / 3-hydroxybutyryl-CoA epimerase: K3740_05565.
  (S)-3-Hydroxyisobutyrate <=> (S)-Methylmalonate semialdehyde. (S)-3-Hydroxyisobutyrate + NAD+ <=> (S)-Methylmalonate semialdehyde + NADH + H+ (R05066, EC 1.1.1.31). Catalysed by 3-hydroxyisobutyrate dehydrogenase: K3740_05805, mmsB (K3740_07745).
  (S)-Methylmalonate semialdehyde <=> Propanoyl-CoA. (S)-Methylmalonate semialdehyde + CoA + NAD+ <=> Propanoyl-CoA + CO2 + NADH + H+ (R00935, EC 1.2.1.27). Catalysed by malonate-semialdehyde dehydrogenase (acetylating) / methylmalonate-semialdehyde dehydrogenase: K3740_07785.
  (S)-Methylmalonate semialdehyde <=> Methylmalonate. (S)-Methylmalonate semialdehyde + NAD+ + H2O <=> Methylmalonate + NADH + H+ (R03869, EC 1.2.1.3). Catalysed by aldehyde dehydrogenase (NAD+): K3740_16430, K3740_16590, K3740_16910.
  Phenylpyruvate <=> 2-Hydroxyphenylacetate. Phenylpyruvate + Oxygen <=> 2-Hydroxyphenylacetate + CO2 (R01372, EC 1.13.11.27). Catalysed by 4-hydroxyphenylpyruvate dioxygenase: hppD.
  D-Phenylalanine <=> Phenylpyruvate. D-Phenylalanine + 2-Oxoglutarate <=> Phenylpyruvate + D-Glutamate (R01582, EC 2.6.1.21). Catalysed by D-alanine transaminase: K3740_00780.
  2-Phenylacetamide <=> Phenylacetic acid. 2-Phenylacetamide + H2O <=> Phenylacetic acid + Ammonia (R02540, EC 3.5.1.4). Catalysed by amidase: K3740_03145, K3740_05500, K3740_10270.
  Benzene-1,2,4-triol <=> 2-Maleylacetate. Benzene-1,2,4-triol + Oxygen <=> 2-Maleylacetate (R03891, EC 1.13.11.37). Catalysed by hydroxyquinol 1,2-dioxygenase: K3740_03045.
  Benzene-1,2,4-triol <=> 3-Hydroxy-cis,cis-muconate. Benzene-1,2,4-triol + Oxygen <=> 3-Hydroxy-cis,cis-muconate (R04061, EC 1.13.11.37). Catalysed by hydroxyquinol 1,2-dioxygenase: K3740_03045.
  3-Fumarylpyruvate <=> Fumarate + Pyruvate. 3-Fumarylpyruvate + H2O <=> Fumarate + Pyruvate (R01085, EC 3.7.1.20). Catalysed by fumarylpyruvate hydrolase: K3740_03950.
  L-Phenylalanine <=> 2-Phenylacetamide. L-Phenylalanine + Oxygen <=> 2-Phenylacetamide + CO2 (R00698, EC 1.11.1.21). Catalysed by catalase-peroxidase: katG (K3740_18715).
  L-Phenylalanine <=> Phenethylamine. L-Phenylalanine <=> Phenethylamine + CO2 (R00699, EC 4.1.1.28). Catalysed by aromatic-L-amino-acid/L-tryptophan decarboxylase: K3740_16575, K3740_17880.
  Mandelonitrile <=> Prunasin. Prunasin + H2O <=> Mandelonitrile + D-Glucose (R02558, EC 3.2.1.21). Catalysed by beta-glucosidase: K3740_04395.
  Prunasin <=> Amygdalin. Prunasin + D-Glucose <=> Amygdalin + H2O (R02985, EC 3.2.1.21). Catalysed by beta-glucosidase: K3740_04395.
  Quercetin <=> Isoquercitrin. Isoquercitrin + H2O <=> Quercetin + beta-D-Glucose (R13065, EC 3.2.1.21). Catalysed by beta-glucosidase: K3740_04395.
  4-Coumaryl alcohol <=> p-Hydroxyphenyl lignin (R04007, EC 1.11.1.21). Catalysed by catalase-peroxidase: katG.
  Coniferyl alcohol <=> Guaiacyl lignin (R02596, EC 1.11.1.21). Catalysed by catalase-peroxidase: katG.
  Sinapyl alcohol <=> Syringyl lignin (R03919, EC 1.11.1.21). Catalysed by catalase-peroxidase: katG.
  Itaconate <=> Itaconyl-CoA. ATP + Itaconate + CoA <=> ADP + Orthophosphate + Itaconyl-CoA (R02404, EC 6.2.1.5). Catalysed by succinyl-CoA synthetase alpha subunit: sucD; succinyl-CoA synthetase beta subunit: sucC.
  2-Deoxy-5-keto-D-gluconic acid 6-phosphate <=> 2-Deoxy-5-keto-D-gluconic acid. 2-Deoxy-5-keto-D-gluconic acid + ATP <=> 2-Deoxy-5-keto-D-gluconic acid 6-phosphate + ADP (R05661, EC 2.7.1.92). Catalysed by 5-dehydro-2-deoxygluconokinase: iolC (K3740_17190).
  GTP <=> GMP. GTP + H2O <=> GMP + Diphosphate (R00426, EC 3.6.1.9). Catalysed by nucleoside triphosphate diphosphatase: mazG.
  GTP <=> Guanosine 3'-diphosphate 5'-triphosphate. ATP + GTP <=> AMP + Guanosine 3'-diphosphate 5'-triphosphate (R00429, EC 2.7.6.5). Catalysed by GTP diphosphokinase / guanosine-3',5'-bis(diphosphate) 3'-diphosphatase: K3740_04030.
  Guanosine 3'-diphosphate 5'-triphosphate <=> Guanosine 3',5'-bis(diphosphate). Guanosine 3'-diphosphate 5'-triphosphate + H2O <=> Guanosine 3',5'-bis(diphosphate) + Orthophosphate (R03409, EC 3.6.1.11, 3.6.1.40). Catalysed by exopolyphosphatase / guanosine-5'-triphosphate,3'-diphosphate pyrophosphatase: K3740_08915, K3740_11260.
  Guanosine 3',5'-bis(diphosphate) <=> GDP. Guanosine 3',5'-bis(diphosphate) + H2O <=> GDP + Diphosphate (R00336, EC 3.1.7.2). Catalysed by GTP diphosphokinase / guanosine-3',5'-bis(diphosphate) 3'-diphosphatase: K3740_04030.
  GDP <=> GTP. GTP + Pyruvate <=> GDP + Phosphoenolpyruvate (R00430, EC 2.7.1.40). Catalysed by pyruvate kinase: pyk.
  GTP <=> 3',5'-Cyclic GMP. GTP <=> 3',5'-Cyclic GMP + Diphosphate (R00434, EC 4.6.1.1). Catalysed by adenylate cyclase: K3740_01925, K3740_15990, K3740_16020, K3740_17300, K3740_19940, K3740_20655.
  Guanine <=> GMP. GMP + Diphosphate <=> Guanine + 5-Phospho-alpha-D-ribose 1-diphosphate (R01229, EC 2.4.2.22, 2.4.2.8). Catalysed by hypoxanthine phosphoribosyltransferase: hpt (K3740_07505); xanthine phosphoribosyltransferase: gpt (K3740_09145).
  Xanthine <=> Xanthosine 5'-phosphate. Xanthosine 5'-phosphate + Diphosphate <=> Xanthine + 5-Phospho-alpha-D-ribose 1-diphosphate (R02142, EC 2.4.2.22, 2.4.2.8). Catalysed by hypoxanthine phosphoribosyltransferase: hpt; xanthine phosphoribosyltransferase: gpt.
  Xanthosine 5'-phosphate <=> Xanthosine. Xanthosine 5'-phosphate + H2O <=> Xanthosine + Orthophosphate (R02719, EC 3.1.3.5). Catalysed by 5'/3'-nucleotidase: surE; 5'-nucleotidase / UDP-sugar diphosphatase: K3740_05640.
  Xanthosine <=> Xanthine. Xanthosine + Orthophosphate <=> Xanthine + alpha-D-Ribose 1-phosphate (R02297, EC 2.4.2.1). Catalysed by purine-nucleoside phosphorylase: deoD.
  dGTP <=> dGMP. dGTP + H2O <=> dGMP + Diphosphate (R01855, EC 3.6.1.-). Catalysed by XTP/dITP diphosphohydrolase: rdgB (K3740_18265).
  dGTP <=> Deoxyguanosine. dGTP + H2O <=> Deoxyguanosine + Triphosphate (R01856, EC 3.1.5.1). Catalysed by dGTPase: K3740_10105.
  Deoxyguanosine <=> dGMP. dGMP + H2O <=> Deoxyguanosine + Orthophosphate (R01968, EC 3.1.3.5, 3.1.3.89). Catalysed by 5'/3'-nucleotidase: surE; 5'-nucleotidase: K3740_18040; 5'-nucleotidase / UDP-sugar diphosphatase: K3740_05640.
  Deoxyguanosine <=> Guanine. Deoxyguanosine + Orthophosphate <=> Guanine + 2-Deoxy-D-ribose 1-phosphate (R01969, EC 2.4.2.1). Catalysed by purine-nucleoside phosphorylase: deoD.
  Folinic acid <=> 5,10-Methenyltetrahydrofolate. ATP + Folinic acid + H+ <=> ADP + Orthophosphate + 5,10-Methenyltetrahydrofolate (R02301, EC 6.3.3.2). Catalysed by 5-formyltetrahydrofolate cyclo-ligase: K3740_11430.
  Tetrahydrofolate <=> 10-Formyltetrahydrofolate. L-Methionyl-tRNA + 10-Formyltetrahydrofolate <=> Tetrahydrofolate + N-Formylmethionyl-tRNA (R03940, EC 2.1.2.9). Catalysed by methionyl-tRNA formyltransferase: fmt (K3740_03970).
  Tetrahydrofolate <=> 5,10-Methenyltetrahydrofolate. 5'-Phosphoribosylglycinamide + 5,10-Methenyltetrahydrofolate + H2O <=> 5'-Phosphoribosyl-N-formylglycinamide + Tetrahydrofolate (R04326, EC 2.1.2.2). Catalysed by phosphoribosylglycinamide formyltransferase 1: purN.
  L-Methionine <=> Methanethiol. O-Acetyl-L-homoserine + Methanethiol <=> L-Methionine + Acetate (R00651, EC 2.5.1.49). Catalysed by O-acetylhomoserine (thiol)-lyase: K3740_06885.
  Methanethiol <=> Hydrogen sulfide. Methanethiol + Oxygen + H2O <=> Hydrogen sulfide + Formaldehyde + Hydrogen peroxide (R01851, EC 1.8.3.4). Catalysed by methanethiol oxidase: K3740_04575, K3740_12805.
  Thiosulfate <=> Sulfite. Thiosulfate + Cyanide ion <=> Sulfite + Thiocyanate (R01931, EC 2.8.1.1). Catalysed by thiosulfate/3-mercaptopyruvate sulfurtransferase: sseA.
  AMP <=> Adenine. AMP + H2O <=> Adenine + D-Ribose 5-phosphate (R00182, EC 3.2.2.4). Catalysed by AMP nucleosidase: K3740_18675.
  Adenosine <=> Adenine. Adenosine + Orthophosphate <=> Adenine + alpha-D-Ribose 1-phosphate (R01561, EC 2.4.2.1). Catalysed by purine-nucleoside phosphorylase: deoD; purine-nucleoside/S-methyl-5'-thioadenosine phosphorylase / adenosine deaminase: pgeF.
  AMP <=> Adenine. AMP + Diphosphate <=> Adenine + 5-Phospho-alpha-D-ribose 1-diphosphate (R00190, EC 2.4.2.7). Catalysed by adenine phosphoribosyltransferase: K3740_13950.
  ATP <=> AMP. ATP + H2O <=> AMP + Diphosphate (R00087, EC 3.6.1.9). Catalysed by nucleoside triphosphate diphosphatase: mazG.
  ATP <=> 3',5'-Cyclic AMP. ATP <=> 3',5'-Cyclic AMP + Diphosphate (R00089, EC 4.6.1.1). Catalysed by adenylate cyclase: K3740_01925, K3740_15990, K3740_16020, K3740_17300, K3740_19940, K3740_20655.
  dATP <=> dADP. dATP + Pyruvate <=> dADP + Phosphoenolpyruvate (R01138, EC 2.7.1.40). Catalysed by pyruvate kinase: pyk.
  dADP <=> dAMP. ATP + dAMP <=> ADP + dADP (R01547, EC 2.7.4.3). Catalysed by adenylate kinase: K3740_02545, K3740_07070.
  dAMP <=> Deoxyadenosine. dAMP + H2O <=> Deoxyadenosine + Orthophosphate (R02088, EC 3.1.3.5, 3.1.3.89). Catalysed by 5'/3'-nucleotidase: surE; 5'-nucleotidase: K3740_18040; 5'-nucleotidase / UDP-sugar diphosphatase: K3740_05640.
  Deoxyadenosine <=> Deoxyinosine. Deoxyadenosine + H2O <=> Deoxyinosine + Ammonia (R02556, EC 3.5.4.4). Catalysed by adenosine deaminase: K3740_05540.
  Deoxyadenosine <=> Adenine. Deoxyadenosine + Orthophosphate <=> Adenine + 2-Deoxy-D-ribose 1-phosphate (R02557, EC 2.4.2.1). Catalysed by purine-nucleoside phosphorylase: deoD.
  Sulfite <=> Sulfate. Sulfite + Quinone + H2O <=> Sulfate + Hydroquinone (R11487, EC 1.8.5.6). Catalysed by sulfite dehydrogenase (quinone) subunit SoeA: K3740_15655; sulfite dehydrogenase (quinone) subunit SoeB: K3740_15660; sulfite dehydrogenase (quinone) subunit SoeC: K3740_15665.
  L-Methionine <=> L-Methionine S-oxide. L-Methionine + Thioredoxin disulfide + H2O <=> L-Methionine S-oxide + Thioredoxin (R02025, EC 1.8.4.14). Catalysed by L-methionine (R)-S-oxide reductase: K3740_15785.
  Cob(I)yrinate a,c diamide <=> Adenosyl cobyrinate a,c diamide. Cob(I)yrinate a,c diamide + ATP <=> Adenosyl cobyrinate a,c diamide + Triphosphate (R05220, EC 2.5.1.17). Catalysed by cob(I)alamin adenosyltransferase: K3740_04200; cob(I)alamin adenosyltransferase: cobO.
  1-(5'-Phosphoribosyl)-5-amino-4-imidazolecarboxamide <=> 5-Amino-4-imidazolecarboxyamide. 1-(5'-Phosphoribosyl)-5-amino-4-imidazolecarboxamide + Diphosphate <=> 5-Amino-4-imidazolecarboxyamide + 5-Phospho-alpha-D-ribose 1-diphosphate (R04378, EC 2.4.2.7). Catalysed by adenine phosphoribosyltransferase: K3740_13950.
  Hypoxanthine <=> Adenine. Adenine + H2O <=> Hypoxanthine + Ammonia (R01244, EC 3.5.4.2). Catalysed by adenine deaminase: ade (K3740_18680).
  Hypoxanthine <=> Deoxyinosine. Deoxyinosine + Orthophosphate <=> Hypoxanthine + 2-Deoxy-D-ribose 1-phosphate (R02748, EC 2.4.2.1). Catalysed by purine-nucleoside phosphorylase: deoD.
  IMP <=> Hypoxanthine. IMP + Diphosphate <=> Hypoxanthine + 5-Phospho-alpha-D-ribose 1-diphosphate (R01132, EC 2.4.2.8). Catalysed by hypoxanthine phosphoribosyltransferase: hpt.
  Dimethylallyl diphosphate <=> tRNA containing 6-isopentenyladenosine. Dimethylallyl diphosphate + tRNA adenine <=> Diphosphate + tRNA containing 6-isopentenyladenosine (R01122, EC 2.5.1.75). Catalysed by tRNA dimethylallyltransferase: miaA (K3740_07330).
  3-Methyl-2-oxobutanoic acid <=> L-Valine. L-Valine + H2O + NAD+ <=> 3-Methyl-2-oxobutanoic acid + Ammonia + NADH + H+ (R01434, EC 1.4.1.9). Catalysed by leucine dehydrogenase: K3740_01635.
  3-Methyl-2-oxobutanoic acid <=> [Dihydrolipoyllysine-residue (2-methylpropanoyl)transferase] S-(2-methylpropanoyl)dihydrolipoyllysine. 3-Methyl-2-oxobutanoic acid + Enzyme N6-(lipoyl)lysine <=> [Dihydrolipoyllysine-residue (2-methylpropanoyl)transferase] S-(2-methylpropanoyl)dihydrolipoyllysine + CO2 (R01701, EC 1.2.4.4). Catalysed by 2-oxoisovalerate dehydrogenase E1 component: K3740_15270.
  2-Oxobutanoate <=> 2-(alpha-Hydroxypropyl)thiamine diphosphate. 2-Oxobutanoate + Thiamin diphosphate <=> 2-(alpha-Hydroxypropyl)thiamine diphosphate + CO2 (R10996, EC 1.2.4.4). Catalysed by 2-oxoisovalerate dehydrogenase E1 component: K3740_15270.
  2-(alpha-Hydroxypropyl)thiamine diphosphate <=> Enzyme N6-(S-propyldihydrolipoyl)lysine. 2-(alpha-Hydroxypropyl)thiamine diphosphate + Enzyme N6-(lipoyl)lysine <=> Enzyme N6-(S-propyldihydrolipoyl)lysine + Thiamin diphosphate (R10997, EC 1.2.4.4). Catalysed by 2-oxoisovalerate dehydrogenase E1 component: K3740_15270.
  (S)-3-Methyl-2-oxopentanoic acid <=> L-Isoleucine. L-Isoleucine + NAD+ + H2O <=> (S)-3-Methyl-2-oxopentanoic acid + Ammonia + NADH + H+ (R02196, EC 1.4.1.9). Catalysed by leucine dehydrogenase: K3740_01635.
  (S)-3-Methyl-2-oxopentanoic acid <=> [Dihydrolipoyllysine-residue (2-methylpropanoyl)transferase] S-(2-methylbutanoyl)dihydrolipoyllysine. (S)-3-Methyl-2-oxopentanoic acid + Enzyme N6-(lipoyl)lysine <=> [Dihydrolipoyllysine-residue (2-methylpropanoyl)transferase] S-(2-methylbutanoyl)dihydrolipoyllysine + CO2 (R04225, EC 1.2.4.4). Catalysed by 2-oxoisovalerate dehydrogenase E1 component: K3740_15270.
  alpha-D-Glucose <=> D-Fructose (R00878, EC 5.3.1.5). Catalysed by xylose isomerase: xylA (K3740_20390).
  D-Fructose <=> D-Fructose 6-phosphate. ATP + D-Fructose <=> ADP + D-Fructose 6-phosphate (R00760, EC 2.7.1.4). Catalysed by fructokinase: K3740_22385.
  D-Fructose 1-phosphate <=> Glycerone phosphate. D-Fructose 1-phosphate <=> Glycerone phosphate + D-Glyceraldehyde (R02568, EC 4.1.2.13). Catalysed by fructose-bisphosphate aldolase, class I: K3740_07985; fructose-bisphosphate aldolase, class II: K3740_17200.
  D-Mannose <=> D-Mannose 6-phosphate. Protein N(pi)-phospho-L-histidine + D-Mannose <=> Protein histidine + D-Mannose 6-phosphate (R02630, EC 2.7.1.191). Catalysed by mannose PTS system EIIA component: K3740_04165.
  CTP <=> CMP. CTP + H2O <=> CMP + Diphosphate (R00515, EC 3.6.1.9, 3.6.1.-). Catalysed by nucleoside triphosphate diphosphatase: mazG; nucleoside triphosphate pyrophosphatase: K3740_03530, K3740_18215.
  CMP <=> Cytidine. CMP + H2O <=> Cytidine + Orthophosphate (R00511, EC 3.1.3.5). Catalysed by 5'/3'-nucleotidase: surE; 5'-nucleotidase / UDP-sugar diphosphatase: K3740_05640.
  Cytidine <=> Uridine. Cytidine + H2O <=> Uridine + Ammonia (R01878, EC 3.5.4.5). Catalysed by cytidine deaminase: K3740_05525.
  Uracil <=> Cytosine. Cytosine + H2O <=> Uracil + Ammonia (R00974, EC 3.5.4.1). Catalysed by cytosine/creatinine deaminase: K3740_03135.
  Uracil <=> Pseudouridine 5'-phosphate. Uracil + D-Ribose 5-phosphate <=> Pseudouridine 5'-phosphate + H2O (R01055, EC 4.2.1.70). Catalysed by pseudouridylate synthase: K3740_09380.
  CDP <=> CMP. ATP + CMP <=> ADP + CDP (R00512, EC 2.7.4.25). Catalysed by CMP/dCMP kinase: K3740_14495.
  dCTP <=> dUTP. dCTP + H2O <=> dUTP + Ammonia (R02325, EC 3.5.4.13). Catalysed by dCTP deaminase: K3740_10065.
  dUDP <=> dUMP. ATP + dUMP <=> ADP + dUDP (R02098, EC 2.7.4.9). Catalysed by dTMP kinase: tmk.
  D-Lysine <=> 6-Amino-2-oxohexanoate. D-Lysine + 2-Oxo acid <=> 6-Amino-2-oxohexanoate + D-Amino acid (R02851, EC 2.6.1.21). Catalysed by D-alanine transaminase: K3740_00780.
  L-Serine <=> Dehydroalanine. L-Serine <=> Dehydroalanine + H2O (R00590, EC 4.3.1.17). Catalysed by L-serine dehydratase: K3740_06330.
  L-Serine <=> 5,10-Methylenetetrahydromethanopterin. L-Serine + 5,6,7,8-Tetrahydromethanopterin <=> 5,10-Methylenetetrahydromethanopterin + Glycine + H2O (R09099, EC 2.1.2.1). Catalysed by glycine hydroxymethyltransferase: K3740_05490, K3740_19390, K3740_20035.
  D-Glycerate <=> 2-Hydroxy-3-oxopropanoate. D-Glycerate + NAD+ <=> 2-Hydroxy-3-oxopropanoate + NADH + H+ (R01745, EC 1.1.1.60). Catalysed by 2-hydroxy-3-oxopropionate reductase: K3740_04800.
  D-Glycerate <=> 2-Hydroxy-3-oxopropanoate. D-Glycerate + NADP+ <=> 2-Hydroxy-3-oxopropanoate + NADPH + H+ (R01747, EC 1.1.1.60). Catalysed by 2-hydroxy-3-oxopropionate reductase: K3740_04800.
  N-Acetyl-D-glucosamine <=> N-Acetyl-alpha-D-glucosamine 1-phosphate. N-Acetyl-D-glucosamine + ATP <=> N-Acetyl-alpha-D-glucosamine 1-phosphate + ADP (R08968, EC 2.7.1.162, 2.7.1.-). Catalysed by N-acetylmuramate 1-kinase: K3740_18095.
  Chitobiose <=> N-Acetyl-D-glucosamine. Chitobiose + H2O <=> 2 N-Acetyl-D-glucosamine (R00022, EC 3.2.1.52). Catalysed by beta-N-acetylhexosaminidase: nagZ (K3740_10085).
  Uroporphyrinogen I <=> Coproporphyrinogen I. Uroporphyrinogen I <=> Coproporphyrinogen I + 4 CO2 (R04972, EC 4.1.1.37). Catalysed by uroporphyrinogen decarboxylase: hemE.
  Heme <=> Heme O. Heme + H2O + trans,trans-Farnesyl diphosphate <=> Heme O + Diphosphate (R07411, EC 2.5.1.141). Catalysed by heme o synthase: cyoE (K3740_14005).
  Heme O <=> Heme A. Heme O + H2O + 2 Acceptor <=> Heme A + 2 Reduced acceptor (R07412, EC 1.17.99.9). Catalysed by heme a synthase: K3740_09360.

The pathway described above: Metabolic pathways - Ruegeria conchae
KEGG pathway rcon01100
